iHN637 (SBRG/bigg_models_data): Phenylalanine Tyrosine Tryptophan Biosynthesis
Organism: an organism or community that the file does not name
3 reactions and 2 genes.

1. tryptophan synthase (indoleglycerol phosphate) (TRPS1), EC 4.2.1.20
   C'-(3-Indolyl)-glycerol 3-phosphate + L-Serine => Glyceraldehyde 3-phosphate + H2O + L-Tryptophan  (cytosol)
   Genes: CLJU_c16130 and CLJU_c16120

2. tryptophan synthase (indoleglycerol phosphate) (TRPS3), EC 4.1.2.8, 4.2.1.20
   C'-(3-Indolyl)-glycerol 3-phosphate => Glyceraldehyde 3-phosphate + Indole  (cytosol)
   Genes: CLJU_c16130

3. tryptophan synthase (indole) (TRPS2), EC 4.2.1.122, 4.2.1.20
   Indole + L-Serine => H2O + L-Tryptophan  (cytosol)
   Genes: CLJU_c16120

Genes: CLJU_c16130, CLJU_c16120